One subsystem of Ruminococcus (TobyL98/RP2_gutFBA), a genome-scale metabolic model of Mediterraneibacter gnavus ATCC 29149: 7 reactions and 9 genes.

1. N-acetylglutamate synthase, EC 2.3.1.1
   L-glutamate(1-) + Acetyl-CoA → H+ + CoA + N-acetyl-L-glutamate(2-)  (cytosol)
   Genes: (411470.6.peg.2074 and 411470.6.peg.2075) or 411470.6.peg.2076

2. Acetylornithine deacetylase, reversible
   H2O + N(2)-acetyl-L-ornithine ⇌ acetate + Ornithine  (cytosol)
   Genes: 411470.6.peg.1881

3. ornithine carbamoyltransferase, EC 2.1.3.3
   Carbamoyl phosphate + Ornithine ⇌ H+ + phosphate + L-citrulline  (cytosol)
   Genes: 411470.6.peg.1880 or 411470.6.peg.2441

4. Ornithine Decarboxylase, EC 4.1.1.17
   H+ + Ornithine → CO2 + Putrescine  (cytosol)
   Genes: 411470.6.peg.3322

5. spermidine synthase, EC 2.5.1.16
   Putrescine + S-Adenosylmethioninamine → H+ + 5-Methylthioadenosine + Spermidine  (cytosol)
   Genes: 411470.6.peg.3347

6. N-acetyl-g-glutamyl-phosphate reductase, EC 1.2.1.38
   NADP+ + phosphate + 2-acetamido-5-oxopentanoate ⇌ H+ + NADPH + N-acetyl-L-gamma-glutamyl phosphate(3-)  (cytosol)
   Genes: 411470.6.peg.2077

7. L-glutamate 5-semialdehyde dehydratase (spontaneous)
   L-Glutamate 5-semialdehyde → H2O + H+ + 1-Pyrroline-5-carboxylate  (cytosol)

Genes: 411470.6.peg.2074, 411470.6.peg.2075, 411470.6.peg.2076, 411470.6.peg.1881, 411470.6.peg.2077, 411470.6.peg.1880, 411470.6.peg.2441, 411470.6.peg.3322, 411470.6.peg.3347

Subsystem: Urea cycle